A KEGG organism pathway
Organism: Brucella pinnipedialis 6/566 (Prokaryotes > Bacteria > Alphaproteobacteria > Brucella)
Genes are placed on KEGG's reference pathway by orthology. The organism may not use every step.

Reaction sequence 1
1) 3-Phospho-D-glycerate => 3-Phosphonooxypyruvate. 3-Phospho-D-glycerate + NAD+ <=> 3-Phosphonooxypyruvate + NADH + H+ (R01513, EC 1.1.1.95). Catalysed by D-3-phosphoglycerate dehydrogenase / 2-oxoglutarate reductase: serA (DK65_1814), DK65_3167.
2) 3-Phosphonooxypyruvate => O-Phospho-L-serine. O-Phospho-L-serine + 2-Oxoglutarate <=> 3-Phosphonooxypyruvate + L-Glutamate (R04173, EC 2.6.1.52). Catalysed by phosphoserine aminotransferase: DK65_1813.
3) O-Phospho-L-serine => L-Serine. O-Phospho-L-serine + H2O <=> L-Serine + Orthophosphate (R00582, EC 3.1.3.3). Catalysed by phosphoserine phosphatase: serB (DK65_2085).

Reaction sequence 2 (genes listed for only part of it)
1) Formaldehyde => Glycerone. Reaction R01440. No gene is listed for this step.
2) Glycerone => Glycerone phosphate. Reaction R01011. No gene is listed for this step.
3) Glycerone phosphate <=> D-Fructose 1,6-bisphosphate. D-Fructose 1,6-bisphosphate <=> Glycerone phosphate + D-Glyceraldehyde 3-phosphate (R01068, EC 4.1.2.13). Catalysed by fructose-bisphosphate aldolase, class II: fba (DK65_2778).
4) D-Fructose 1,6-bisphosphate => D-Fructose 6-phosphate. D-Fructose 1,6-bisphosphate + H2O <=> D-Fructose 6-phosphate + Orthophosphate (R00762, EC 3.1.3.11). Catalysed by fructose-1,6-bisphosphatase I: DK65_2777; fructose-1,6-bisphosphatase II / sedoheptulose-1,7-bisphosphatase: glpX (DK65_107).

Further reactions
Glycine => L-Serine. 5,10-Methylenetetrahydrofolate + Glycine + H2O <=> Tetrahydrofolate + L-Serine (R00945, EC 2.1.2.1). Catalysed by glycine hydroxymethyltransferase: DK65_601.
D-Glycerate => 2-Phospho-D-glycerate. D-Glycerate + ATP <=> 2-Phospho-D-glycerate + ADP (R08572, EC 2.7.1.165). Catalysed by glycerate 2-kinase: DK65_991.
2-Phospho-D-glycerate <=> Phosphoenolpyruvate. 2-Phospho-D-glycerate <=> Phosphoenolpyruvate + H2O (R00658, EC 4.2.1.11). Catalysed by enolase 1/2/3: eno (DK65_242).
Oxaloacetate => (S)-Malate. (S)-Malate + NAD+ <=> Oxaloacetate + NADH + H+ (R00342, EC 1.1.1.37). Catalysed by malate dehydrogenase: mdh (DK65_1595).
Acetate <=> Acetyl phosphate. ATP + Acetate <=> ADP + Acetyl phosphate (R00315, EC 2.7.2.1). Catalysed by acetate kinase: ackA (DK65_2121).
Acetate <=> Acetyl-CoA. ATP + Acetate + CoA <=> AMP + Diphosphate + Acetyl-CoA (R00235, EC 6.2.1.1). Catalysed by acetyl-CoA synthetase: acs (DK65_1704), DK65_3169.
(2R)-3-Sulfolactate => 3-Sulfopyruvate. (2R)-3-Sulfolactate + NAD+ <=> 3-Sulfopyruvate + NADH + H+ (R07136, EC 1.1.1.37). Catalysed by malate dehydrogenase: mdh.
L-Serine => 5,10-Methylenetetrahydromethanopterin. L-Serine + 5,6,7,8-Tetrahydromethanopterin <=> 5,10-Methylenetetrahydromethanopterin + Glycine + H2O (R09099, EC 2.1.2.1). Catalysed by glycine hydroxymethyltransferase: DK65_601.
2-Phospho-D-glycerate <=> 3-Phospho-D-glycerate (R01518, EC 5.4.2.11). Catalysed by 2,3-bisphosphoglycerate-dependent phosphoglycerate mutase: gpm1 (DK65_2605).
S-(Hydroxymethyl)glutathione => S-Formylglutathione. S-(Hydroxymethyl)glutathione + NAD+ <=> S-Formylglutathione + NADH + H+ (R06983, EC 1.1.1.284). Catalysed by S-(hydroxymethyl)glutathione dehydrogenase / alcohol dehydrogenase: DK65_1236.
S-Formylglutathione => Formate. S-Formylglutathione + H2O <=> Formate + Glutathione (R00527, EC 3.1.2.12). Catalysed by S-formylglutathione hydrolase: fghA (DK65_1239).

This pathway is Methane metabolism - Brucella pinnipedialis 6/566.
KEGG pathway bpv00680
Class: Metabolism > Energy metabolism

Methane is metabolized principally by methanotrophs and methanogens in the global carbon cycle. Methanotrophs consume methane as the only source of carbon, while methanogens produce methane as a metabolic byproduct. Methylotrophs, which are microorganisms that can obtain energy for growth by oxidizing one-carbon compounds, such as methanol and methane, are situated between methanotrophs and methanogens. Methanogens can obtain energy for growth by converting a limited number of substrates to methane under anaerobic conditions. Three types of methanogenic pathways are known: CO2 to methane, methanol to methane, and acetate to methane. Methanogens use 2-mercaptoethanesulfonate (CoM; coenzyme M) as the terminal methyl carrier in methanogenesis and have four enzymes for CoM biosynthesis. Coenzyme B-Coenzyme M heterodisulfide reductase (Hdr), requiring for the final reaction steps of methanogenic pathway, is divided into two types: cytoplasmic HdrABC in most methanogens and membrane-bound HdrED in Methanosarcina species. In methanotrophs and methyltrophs methane is oxidized to form formaldehyde, which is at the diverging point for further oxidation to CO2 for energy source and assimilation for biosynthesis. There are three pathways that convert formaldehyde to C2 or C3 compounds: serine pathway, ribulose monophosphate pathway, and xylulose monophosphate pathway. The first two pathways are found in prokaryotes and the third is found in yeast. As a special case of methylotrophs, various amines can be used as carbon sources in trimethylamine metabolism.

Modules complete in this genome
Serine biosynthesis, glycerate-3P => serine (M00020)
